Aromatic Compounds Degradation, Phenylacetyl CoA Catabolom in Pseudomonas putida KT2440
Subsystem of modelManoli (SBGlab/Plastic_degradation_FLYCOP_II), a genome-scale metabolic model of Pseudomonas putida KT2440. It holds 5 reactions and 7 genes.
The model file names no subsystems; reactions are grouped by the subsystem or pathway that their identifiers have in BiGG, VMH, KEGG or MetaCyc, so a group may be only a fragment of its pathway.

1. Phenylpyruvate decarboxylase (PPYRDC), EC 4.1.1.-, 4.1.1.43
   H + Phenylpyruvate → CO2 + Phenylacetaldehyde  (cytosol)

2. cytochrome c reductase pqq dependent (CYO4pp)
   2 Ferricytochrome_c [cytosol] + Reduced pyrroloquinoline quinone [periplasm] → 2 Ferrocytochrome_c [cytosol] + Pyrroloquinoline_quinone [periplasm]
   Genes: PP_2675

3. glycol dehydrogenase forward rxn ethanol acetaldehyde (GLYCOLDHpp)
   Pyrroloquinoline_quinone + Glycol → Reduced pyrroloquinoline quinone + Glycolaldehyde  (periplasm)
   Genes: PP_2674 or PP_2679

4. Phenethylamine pqq oxidoreductase deaminating (PEAMNO2pp)
   H2O + Pyrroloquinoline_quinone + Phenethylamine → Reduced pyrroloquinoline quinone + Ammonium + Phenylacetaldehyde  (periplasm)
   Genes: PP_3462 and PP_3461 and PP_3460 and PP_3459

5. PhenylethylalcoholPQQ oxidoreductase (PEAOpp)
   Pyrroloquinoline_quinone + Phenylethylalcohol → Reduced pyrroloquinoline quinone + Phenylacetaldehyde  (periplasm)
   Genes: PP_2674 or PP_2679